EMBL GEMs Grimontia hollisae ATCC 33564: Nucleotide Salvage Pathway
Organism: Grimontia hollisae ATCC 33564
129 reactions and 70 genes.
The model file names no subsystems; reactions are grouped by the subsystem or pathway that their identifiers have in BiGG, VMH, KEGG or MetaCyc, so a group may be only a fragment of its pathway.

1. 2',3'-cyclic-nucleotide phosphodiesterase (UMP) (periplasm), EC 3.1.4.16
   2',3'-Cyclic UMP + H2O → 3'-UMP + H+  (periplasm)
   Genes: AL542_RS11635

2. 3'-nucleotidase (UMP) (periplasm), EC 3.1.3.6
   3'-UMP + H2O → Phosphate + Uridine  (periplasm)
   Genes: AL542_RS11635

3. 2',3'-cyclic-nucleotide phosphodiesterase (CMP) (periplasm), EC 3.1.4.16
   2',3'-Cyclic CMP + H2O → 3'-cmp + H+  (periplasm)
   Genes: AL542_RS11635

4. 3'-nucleotidase (CMP) (periplasm), EC 3.1.3.6
   3'-cmp + H2O → Cytidine + Phosphate  (periplasm)
   Genes: AL542_RS11635

5. 2',3'-cyclic-nucleotide phosphodiesterase (AMP) (periplasm), EC 3.1.4.16
   2',3'-Cyclic AMP + H2O → 3'-AMP + H+  (periplasm)
   Genes: AL542_RS11635

6. 3'-nucleotidase (AMP) (periplasm), EC 3.1.3.6
   3'-AMP + H2O → Adenosine + Phosphate  (periplasm)
   Genes: AL542_RS11635

7. 2',3'-cyclic-nucleotide phosphodiesterase (GMP) (periplasm), EC 3.1.4.16
   2',3'-Cyclic GMP + H2O → 3'-GMP + H+  (periplasm)
   Genes: AL542_RS11635

8. 3'-nucleotidase (GMP) (periplasm), EC 3.1.3.6
   3'-GMP + H2O → Guanosine + Phosphate  (periplasm)
   Genes: AL542_RS11635

9. Adenylate kinase, EC 2.7.4.3
   AMP + ATP ⇌ 2 ADP  (cytosol)
   Genes: adk

10. Adentylate kinase (GTP), EC 2.7.4.4
   AMP + GTP ⇌ ADP + GDP  (cytosol)
   Genes: adk

11. Adenylate cyclase, EC 4.6.1.1
   ATP → CAMP + Diphosphate  (cytosol)
   Genes: AL542_RS10200 or AL542_RS16385

12. 3',5'-cyclic-nucleotide phosphodiesterase, EC 3.1.4.53
   CAMP + H2O → AMP + H+  (cytosol)
   Genes: WP_005504294.1 or AL542_RS10170

13. Ap4A synthetase, EC 2.7.7
   2 ATP + H+ → P1,P4-Bis(5'-adenosyl) tetraphosphate + Diphosphate  (cytosol)
   Genes: lysS

14. Ap4A hydrolase, EC 3.6.1.41
   P1,P4-Bis(5'-adenosyl) tetraphosphate + H2O → 2 ADP + 2 H+  (cytosol)
   Genes: apaH

15. ATP amine hydrolysis (spontaneous), EC 3.5.4.18
   ATP + H+ + H2O → ITP + Ammonium  (cytosol)
   Genes: none (spontaneous)

16. Adentylate kinase (ITP)
   AMP + ITP ⇌ ADP + IDP  (cytosol)
   Genes: adk

17. Nucleoside-triphosphatase (ITP), EC 3.6.1.5
   H2O + ITP → H+ + IDP + Phosphate  (cytosol)
   Genes: rsgA or yjjX

18. Nucleoside triphosphate pyrophosphorylase (itp), EC 3.6.1.8
   H2O + ITP → H+ + IMP + Diphosphate  (cytosol)
   Genes: AL542_RS07170

19. 5'-nucleotidase (IMP), EC 3.1.3.5
   H2O + IMP → Inosine + Phosphate  (cytosol)
   Genes: surE or ushA

20. Inosine hydrolase, EC 3.2.2.8
   H2O + Inosine → Hypoxanthine + D-Ribose  (cytosol)
   Genes: AL542_RS03320

21. Hypoxanthine dehydrogenase, EC 1.17.1.4
   H2O + Hypoxanthine + NAD+ → H+ + NADH + Xanthine  (cytosol)
   Genes: AL542_RS01710 or AL542_RS01705 or AL542_RS01695 or AL542_RS01700

22. Purine-nucleoside phosphorylase (Xanthosine), EC 2.4.2.1
   Phosphate + Xanthosine ⇌ Alpha-D-Ribose 1-phosphate + Xanthine  (cytosol)
   Genes: deoD or deoD

23. Purine-nucleoside phosphorylase (Adenosine), EC 2.4.2.1
   Adenosine + Phosphate ⇌ Adenine + Alpha-D-Ribose 1-phosphate  (cytosol)
   Genes: deoD or deoD

24. Purine-nucleoside phosphorylase (Deoxyadenosine), EC 2.4.2.1
   Deoxyadenosine + Phosphate ⇌ 2-Deoxy-D-ribose 1-phosphate + Adenine  (cytosol)
   Genes: deoD or deoD

25. Deoxyuridine phosphorylase, EC 2.4.2.4
   Deoxyuridine + Phosphate ⇌ 2-Deoxy-D-ribose 1-phosphate + Uracil  (cytosol)
   Genes: deoD or deoA

26. Purine-nucleoside phosphorylase (Deoxyguanosine), EC 2.4.2.4
   Deoxyguanosine + Phosphate ⇌ 2-Deoxy-D-ribose 1-phosphate + Guanine  (cytosol)
   Genes: deoD or deoD

27. Purine-nucleoside phosphorylase (Deoxyinosine), EC 2.4.2.4
   Deoxyinosine + Phosphate ⇌ 2-Deoxy-D-ribose 1-phosphate + Hypoxanthine  (cytosol)
   Genes: deoD or deoD

28. Thymidine phosphorylase, EC 2.4.2.4
   Phosphate + Thymidine ⇌ 2-Deoxy-D-ribose 1-phosphate + Thymine  (cytosol)
   Genes: deoA

29. Hypoxanthine phosphoribosyltransferase (Hypoxanthine), EC 2.4.2.8
   Hypoxanthine + 5-Phospho-alpha-D-ribose 1-diphosphate → IMP + Diphosphate  (cytosol)
   Genes: hpt or gpt

30. Purine-nucleoside phosphorylase (Inosine), EC 2.4.2.15
   Inosine + Phosphate ⇌ Hypoxanthine + Alpha-D-Ribose 1-phosphate  (cytosol)
   Genes: deoD or deoD

31. Purine-nucleoside phosphorylase (Guanosine), EC 2.4.2.15
   Guanosine + Phosphate ⇌ Guanine + Alpha-D-Ribose 1-phosphate  (cytosol)
   Genes: deoD or deoD

32. Guanine phosphoribosyltransferase, EC 2.4.2.8
   Guanine + 5-Phospho-alpha-D-ribose 1-diphosphate → GMP + Diphosphate  (cytosol)
   Genes: hpt or gpt

33. Guanylate kinase (GMP:ATP), EC 2.7.4.8
   ATP + GMP ⇌ ADP + GDP  (cytosol)
   Genes: gmk

34. 5'-nucleotidase (GMP), EC 3.1.3.5
   GMP + H2O → Guanosine + Phosphate  (cytosol)
   Genes: surE or AL542_RS02205 or ushA

35. Guanosine kinase, EC 2.7.1.73
   ATP + Guanosine → ADP + GMP + H+  (cytosol)
   Genes: AL542_RS04645

36. Pyrimidine-nucleoside phosphorylase (uracil), EC 2.4.2.3
   Phosphate + Uridine ⇌ Alpha-D-Ribose 1-phosphate + Uracil  (cytosol)
   Genes: udp

37. Uracil phosphoribosyltransferase, EC 2.4.2.9
   5-Phospho-alpha-D-ribose 1-diphosphate + Uracil → Diphosphate + UMP  (cytosol)
   Genes: upp

38. 5'-nucleotidase (UMP), EC 3.1.3.5
   H2O + UMP → Phosphate + Uridine  (cytosol)
   Genes: yjjG or surE or AL542_RS02205 or ushA

39. Uridine kinase (GTP:Uridine), EC 2.7.1.48
   GTP + Uridine → GDP + H+ + UMP  (cytosol)
   Genes: udk

40. UMP kinase, EC 2.7.4.4
   ATP + UMP ⇌ ADP + UDP  (cytosol)
   Genes: cmk or pyrH

41. Xanthine dehydrogenase, EC 1.17.1.4
   H2O + NAD+ + Xanthine → H+ + NADH + Urate  (cytosol)
   Genes: AL542_RS01710 or AL542_RS01705 or AL542_RS01695 or AL542_RS01700

42. Xanthine phosphoribosyltransferase, EC 2.4.2.8
   5-Phospho-alpha-D-ribose 1-diphosphate + Xanthine → Diphosphate + Xanthosine 5'-phosphate  (cytosol)
   Genes: gpt

43. 5'-nucleotidase (XMP), EC 3.1.3.5
   H2O + Xanthosine 5'-phosphate → Phosphate + Xanthosine  (cytosol)
   Genes: surE or AL542_RS02205 or ushA

44. Xanthosine hydrolase, EC 3.2.2.1
   H2O + Xanthosine → D-Ribose + Xanthine  (cytosol)
   Genes: AL542_RS03320

45. Insosine kinase, EC 2.7.1.73
   ATP + Inosine → ADP + H+ + IMP  (cytosol)
   Genes: AL542_RS04645

46. Cytosine deaminase, EC 3.5.4.1
   Cytosine + H+ + H2O → Ammonium + Uracil  (cytosol)
   Genes: tadA

47. Cytidylate kinase (CMP), EC 2.7.4.25
   ATP + CMP ⇌ ADP + CDP  (cytosol)
   Genes: cmk

48. Nucleoside-diphosphate kinase (ATP:CDP), EC 2.7.4.6
   ATP + CDP ⇌ ADP + CTP  (cytosol)
   Genes: ndk or adk

49. Nucleoside-triphosphatase (CTP), EC 3.6.1.5
   CTP + H2O → CDP + H+ + Phosphate  (cytosol)
   Genes: rsgA

50. Ribonucleoside-diphosphate reductase (CDP), EC 1.17.4.1
   CDP + Reduced thioredoxin → DCDP + H2O + Oxidized thioredoxin  (cytosol)
   Genes: trxA or trxC or AL542_RS16540

51. Cytidylate kinase (dCMP), EC 2.7.4.25
   ATP + DCMP ⇌ ADP + DCDP  (cytosol)
   Genes: cmk

52. Nucleoside-diphosphate kinase (ATP:dCDP), EC 2.7.4.6
   ATP + DCDP ⇌ ADP + DCTP  (cytosol)
   Genes: ndk or adk

53. DCTP deaminase, EC 3.5.4.13
   DCTP + H+ + H2O → DUTP + Ammonium  (cytosol)
   Genes: AL542_RS01865 or dcd

54. DUTP diphosphatase, EC 3.6.1.23
   DUTP + H2O → DUMP + H+ + Diphosphate  (cytosol)
   Genes: dut

55. 5'-nucleotidase (dUMP), EC 3.1.3.89
   DUMP + H2O → Deoxyuridine + Phosphate  (cytosol)
   Genes: yjjG or surE or AL542_RS02205 or ushA or yfbR

56. Deoxyuridine kinase (ATP:Deoxyuridine), EC 2.7.1.21
   ATP + Deoxyuridine → ADP + DUMP + H+  (cytosol)
   Genes: AL542_RS04385

57. Thymidylate synthase, EC 2.1.1.45
   DUMP + 5,10-Methylenetetrahydrofolate → 7,8-Dihydrofolate + DTMP  (cytosol)
   Genes: AL542_RS12590

58. DTMP kinase, EC 2.7.4.9
   ATP + DTMP ⇌ ADP + DTDP  (cytosol)
   Genes: tmk

59. Nucleoside-diphosphate kinase (ATP:dTDP), EC 2.7.4.6
   ATP + DTDP ⇌ ADP + DTTP  (cytosol)
   Genes: ndk or adk

60. Nucleoside triphosphate pyrophosphorylase (dttp), EC 3.6.1.19
   DTTP + H2O → DTMP + H+ + Diphosphate  (cytosol)
   Genes: mazG

61. 5'-nucleotidase (dTMP), EC 3.1.3.89
   DTMP + H2O → Phosphate + Thymidine  (cytosol)
   Genes: yjjG or surE or AL542_RS02205 or ushA or yfbR

62. Thymidine kinase (ATP:thymidine), EC 2.7.1.21
   ATP + Thymidine → ADP + DTMP + H+  (cytosol)
   Genes: AL542_RS04385

63. Uridylate kinase (dUMP), EC 2.7.4.9
   ATP + DUMP ⇌ ADP + DUDP  (cytosol)
   Genes: pyrH

64. Nucleoside-diphosphate kinase (ATP:dUDP), EC 2.7.4.6
   ATP + DUDP ⇌ ADP + DUTP  (cytosol)
   Genes: ndk or adk

65. Nucleoside triphosphate pyrophosphorylase (dctp), EC 3.6.1.65
   DCTP + H2O → DCMP + H+ + Diphosphate  (cytosol)
   Genes: mazG or AL542_RS14260

66. 5'-nucleotidase (dCMP), EC 3.1.3.89
   DCMP + H2O → Deoxycytidine + Phosphate  (cytosol)
   Genes: surE or AL542_RS02205 or ushA or yfbR

67. Deoxycytidine deaminase, EC 3.5.4.5
   Deoxycytidine + H+ + H2O → Deoxyuridine + Ammonium  (cytosol)
   Genes: cdd

68. Nucleoside triphosphate pyrophosphorylase (ctp), EC 3.6.1.8
   CTP + H2O → CMP + H+ + Diphosphate  (cytosol)
   Genes: mazG or AL542_RS14260

69. Ribonucleoside triphosphate reductase  CTP, EC 1.17.4.2
   CTP + Reduced thioredoxin → DCTP + H2O + Oxidized thioredoxin  (cytosol)
   Genes: nrdD

70. Ribonucleoside-triphosphate reductase (CTP) (flavodoxin)
   CTP + Flavodoxin (reduced) - obsolete → DCTP + H2O + Flavodoxin (oxidized) - obsolete  (cytosol)
   Genes: (nrdD and fldB) or (nrdD and fldA) or (AL542_RS08660 and nrdG and nrdD and fldB) or (AL542_RS08660 and nrdG and nrdD and fldA)

71. Ribonucleoside-triphosphate reductase (CTP) (flavodoxin)
   CTP + 2 Flavodoxin reduced + 2 H+ → DCTP + 2 Flavodoxin semi oxidized + H2O  (cytosol)
   Genes: (nrdD and fldB) or (nrdD and fldA) or (AL542_RS08660 and nrdG and nrdD and fldB) or (AL542_RS08660 and nrdG and nrdD and fldA)

72. Diguanylate cyclase
   2 GTP → 2 Diphosphate + Cyclic diguanosine monophosphate  (cytosol)
   Genes: AL542_RS09935 or AL542_RS14355 or AL542_RS12925 or AL542_RS11825 or AL542_RS11820 or AL542_RS03290 or AL542_RS03140 or AL542_RS05495 or AL542_RS06250 or AL542_RS12780 or WP_040529288.1 or AL542_RS11915

73. GTP diphosphohydrolase, EC 3.6.1.5
   GTP + 2 H2O → GMP + 2 H+ + 2 Phosphate  (cytosol)
   Genes: AL542_RS02155

74. GTP amine hydrolysis (spontaneous)
   GTP + H+ + H2O → Ammonium + XTP  (cytosol)
   Genes: none (spontaneous)

75. Nucleoside triphosphate pyrophosphorylase (xtp), EC 3.6.1.66
   H2O + XTP → H+ + Diphosphate + Xanthosine 5'-phosphate  (cytosol)
   Genes: AL542_RS07170

76. Guanylate cyclase, EC 4.6.1.2
   GTP → 3',5'-Cyclic GMP + Diphosphate  (cytosol)
   Genes: AL542_RS16385

77. 3',5'-cyclic-nucleotide phosphodiesterase, EC 3.1.4.35
   3',5'-Cyclic GMP + H2O → GMP + H+  (cytosol)
   Genes: WP_005504294.1

78. Linear diguanylate phosphodiesterase
   H2O + 5-Phosphoguanylyl(3->5)guanosine → 2 GMP + H+  (cytosol)

79. Nucleoside-diphosphate kinase (ATP:GDP), EC 2.7.4.6
   ATP + GDP ⇌ ADP + GTP  (cytosol)
   Genes: ndk or adk

80. Nucleoside-diphosphate kinase (ATP:UDP), EC 2.7.4.6
   ATP + UDP ⇌ ADP + UTP  (cytosol)
   Genes: ndk or adk

81. Nucleoside triphosphate pyrophosphorylase (utp), EC 3.6.1.8
   H2O + UTP → H+ + Diphosphate + UMP  (cytosol)
   Genes: mazG

82. Ribonucleoside triphosphate reductase  UTP, EC 1.17.4.2
   Reduced thioredoxin + UTP → DUTP + H2O + Oxidized thioredoxin  (cytosol)
   Genes: nrdD

83. Ribonucleoside-triphosphate reductase (UTP) (flavodoxin)
   UTP + Flavodoxin (reduced) - obsolete → DUTP + H2O + Flavodoxin (oxidized) - obsolete  (cytosol)
   Genes: (nrdD and fldB) or (nrdD and fldA) or (AL542_RS08660 and nrdG and nrdD and fldB) or (AL542_RS08660 and nrdG and nrdD and fldA)

84. Ribonucleoside-triphosphate reductase (UTP) (flavodoxin)
   2 Flavodoxin reduced + 2 H+ + UTP → DUTP + 2 Flavodoxin semi oxidized + H2O  (cytosol)
   Genes: (nrdD and fldB) or (nrdD and fldA) or (AL542_RS08660 and nrdG and nrdD and fldB) or (AL542_RS08660 and nrdG and nrdD and fldA)

85. Nicotinate-nucleotide adenylyltransferase, EC 2.7.7.18
   ATP + H+ + Nicotinate D-ribonucleotide ⇌ Deamino-NAD+ + Diphosphate  (cytosol)
   Genes: AL542_RS02145

86. 5'-nucleotidase (XMP), EC 3.1.3.5
   H2O + Xanthosine 5'-phosphate → Phosphate + Xanthosine  (periplasm)
   Genes: ushA

87. 5'-nucleotidase (IMP), EC 3.1.3.5
   H2O + IMP → Inosine + Phosphate  (periplasm)
   Genes: ushA

88. 5'-nucleotidase (dIMP) (periplasm)
   DIMP + H2O → Deoxyinosine + Phosphate  (periplasm)
   Genes: ushA

89. 5'-nucleotidase (dUMP), EC 3.1.3.89
   DUMP + H2O → Deoxyuridine + Phosphate  (periplasm)
   Genes: ushA

90. 5'-nucleotidase (UMP), EC 3.1.3.5
   H2O + UMP → Phosphate + Uridine  (periplasm)
   Genes: ushA

91. 5'-nucleotidase (dCMP), EC 3.1.3.89
   DCMP + H2O → Deoxycytidine + Phosphate  (periplasm)
   Genes: ushA

92. 5'-nucleotidase (CMP), EC 3.1.3.91
   CMP + H2O → Cytidine + Phosphate  (cytosol)
   Genes: surE or AL542_RS02205 or ushA

93. Cytidine deaminase, EC 3.5.4.5
   Cytidine + H+ + H2O → Ammonium + Uridine  (cytosol)
   Genes: cdd

94. Cytidine kinase (GTP), EC 2.7.1.48
   Cytidine + GTP → CMP + GDP + H+  (cytosol)
   Genes: udk

95. 5'-nucleotidase (CMP), EC 3.1.3.91
   CMP + H2O → Cytidine + Phosphate  (periplasm)
   Genes: ushA

96. 5'-nucleotidase (dTMP), EC 3.1.3.89
   DTMP + H2O → Phosphate + Thymidine  (periplasm)
   Genes: ushA

97. 5'-nucleotidase (dAMP), EC 3.1.3.89
   DAMP + H2O → Deoxyadenosine + Phosphate  (periplasm)
   Genes: ushA

98. 5'-nucleotidase (AMP), EC 3.1.3.5
   AMP + H2O → Adenosine + Phosphate  (cytosol)
   Genes: surE or AL542_RS02205 or ushA

99. Adenosine deaminase, EC 3.5.4.4
   Adenosine + H+ + H2O → Inosine + Ammonium  (cytosol)
   Genes: add

100. Adenosine kinase, EC 2.7.1.74
   Adenosine + ATP → ADP + AMP + H+  (cytosol)
   Genes: adk

101. 5'-nucleotidase (AMP), EC 3.1.3.5
   AMP + H2O → Adenosine + Phosphate  (periplasm)
   Genes: ushA

102. 5'-nucleotidase (dGMP), EC 3.1.3.89
   DGMP + H2O → Deoxyguanosine + Phosphate  (periplasm)
   Genes: ushA

103. 5'-nucleotidase (GMP), EC 3.1.3.5
   GMP + H2O → Guanosine + Phosphate  (periplasm)
   Genes: ushA

104. Nucleoside-triphosphatase (GTP), EC 3.6.5.6
   GTP + H2O → GDP + H+ + Phosphate  (cytosol)
   Genes: rsgA

105. Nucleoside triphosphate pyrophosphorylase (gtp), EC 3.6.1.8
   GTP + H2O → GMP + H+ + Diphosphate  (cytosol)
   Genes: mazG or mutT

106. Nucleoside triphosphate pyrophosphorylase (atp), EC 3.6.1.8
   ATP + H2O → AMP + H+ + Diphosphate  (cytosol)
   Genes: mazG

107. Nucleoside triphosphate tripolyhydrolase
   GTP + H2O → Guanosine + Inorganic triphosphate  (cytosol)
   Genes: dgt or AL542_RS04820

108. Ribonucleoside-diphosphate reductase (ADP), EC 1.17.4.1
   ADP + Reduced thioredoxin → DADP + H2O + Oxidized thioredoxin  (cytosol)
   Genes: trxA or trxC or AL542_RS16540

109. Deoxyadenylate kinase, EC 2.7.4.3
   ATP + DAMP ⇌ ADP + DADP  (cytosol)
   Genes: AL542_RS12045 or adk

110. Nucleoside-diphosphate kinase (ATP:dADP), EC 2.7.4.6
   ATP + DADP ⇌ ADP + DATP  (cytosol)
   Genes: ndk or adk

111. DATP amine hydrolysis (spontaneous)
   DATP + H+ + H2O → DITP + Ammonium  (cytosol)
   Genes: none (spontaneous)

112. Nucleoside triphosphate pyrophosphorylase (ditp), EC 3.6.1.66
   DITP + H2O → DIMP + H+ + Diphosphate  (cytosol)
   Genes: AL542_RS07170

113. 5'-nucleotidase (dIMP)
   DIMP + H2O → Deoxyinosine + Phosphate  (cytosol)
   Genes: surE or yfbR

114. Nucleoside triphosphate pyrophosphorylase (datp), EC 3.6.1.19
   DATP + H2O → DAMP + H+ + Diphosphate  (cytosol)
   Genes: mazG

115. 5'-nucleotidase (dAMP), EC 3.1.3.89
   DAMP + H2O → Deoxyadenosine + Phosphate  (cytosol)
   Genes: surE or AL542_RS02205 or ushA or yfbR

116. Deoxyadenosine deaminase, EC 3.5.4.4
   Deoxyadenosine + H+ + H2O → Deoxyinosine + Ammonium  (cytosol)
   Genes: add

117. Ribonucleoside-diphosphate reductase (GDP), EC 1.17.4.1
   GDP + Reduced thioredoxin → DGDP + H2O + Oxidized thioredoxin  (cytosol)
   Genes: trxA or trxC or AL542_RS16540

118. Deoxyguanylate kinase (dGMP:ATP), EC 2.7.4.8
   ATP + DGMP ⇌ ADP + DGDP  (cytosol)
   Genes: gmk

119. Nucleoside-diphosphate kinase (ATP:dGDP), EC 2.7.4.6
   ATP + DGDP ⇌ ADP + DGTP  (cytosol)
   Genes: ndk or adk

120. Nucleoside triphosphate pyrophosphorylase (dgtp), EC 3.6.1.19
   DGTP + H2O → DGMP + H+ + Diphosphate  (cytosol)
   Genes: mazG or mutT

121. 5'-nucleotidase (dGMP), EC 3.1.3.89
   DGMP + H2O → Deoxyguanosine + Phosphate  (cytosol)
   Genes: surE or AL542_RS02205 or ushA or yfbR

122. Nucleoside triphosphate tripolyhydrolase, EC 3.1.5.1
   DGTP + H2O → Deoxyguanosine + Inorganic triphosphate  (cytosol)
   Genes: dgt or AL542_RS04820

123. Ribonucleoside-diphosphate reductase (UDP), EC 1.17.4.1
   Reduced thioredoxin + UDP → DUDP + H2O + Oxidized thioredoxin  (cytosol)
   Genes: trxA or trxC or AL542_RS16540

124. Ribonucleoside triphosphate reductase  ATP, EC 1.17.4.2
   ATP + Reduced thioredoxin → DATP + H2O + Oxidized thioredoxin  (cytosol)
   Genes: nrdD

125. Ribonucleoside-triphosphate reductase (ATP) (flavodoxin)
   ATP + Flavodoxin (reduced) - obsolete → DATP + H2O + Flavodoxin (oxidized) - obsolete  (cytosol)
   Genes: (nrdD and fldB) or (nrdD and fldA) or (AL542_RS08660 and nrdG and nrdD and fldB) or (AL542_RS08660 and nrdG and nrdD and fldA)

126. Ribonucleoside-triphosphate reductase (ATP) (flavodoxin)
   ATP + 2 Flavodoxin reduced + 2 H+ → DATP + 2 Flavodoxin semi oxidized + H2O  (cytosol)
   Genes: (nrdD and fldB) or (nrdD and fldA) or (AL542_RS08660 and nrdG and nrdD and fldB) or (AL542_RS08660 and nrdG and nrdD and fldA)

127. Ribonucleoside triphosphate reductase  GTP, EC 1.17.4.2
   GTP + Reduced thioredoxin → DGTP + H2O + Oxidized thioredoxin  (cytosol)
   Genes: nrdD

128. Ribonucleoside-triphosphate reductase (GTP) (flavodoxin)
   GTP + Flavodoxin (reduced) - obsolete → DGTP + H2O + Flavodoxin (oxidized) - obsolete  (cytosol)
   Genes: (nrdD and fldB) or (nrdD and fldA) or (AL542_RS08660 and nrdG and nrdD and fldB) or (AL542_RS08660 and nrdG and nrdD and fldA)

129. Ribonucleoside-triphosphate reductase (GTP) (flavodoxin)
   2 Flavodoxin reduced + GTP + 2 H+ → DGTP + 2 Flavodoxin semi oxidized + H2O  (cytosol)
   Genes: (nrdD and fldB) or (nrdD and fldA) or (AL542_RS08660 and nrdG and nrdD and fldB) or (AL542_RS08660 and nrdG and nrdD and fldA)

Genes: AL542_RS11635, add, adk, AL542_RS10200, AL542_RS16385, apaH, lysS, tadA, cdd, udk, cmk, AL542_RS12045, AL542_RS01865, dcd, gmk, AL542_RS09935, AL542_RS14355, AL542_RS12925, AL542_RS11825, AL542_RS11820, AL542_RS03290, AL542_RS03140, AL542_RS05495, AL542_RS06250, AL542_RS12780, WP_040529288.1, AL542_RS11915, tmk, AL542_RS04385, deoD, deoA, dut, AL542_RS04645, AL542_RS02155, hpt, gpt, AL542_RS01710, AL542_RS01705, AL542_RS01695, AL542_RS01700, AL542_RS03320, ndk, AL542_RS02145, yjjG, surE, AL542_RS02205, ushA, yfbR, rsgA, yjjX, mazG, mutT, AL542_RS07170, AL542_RS14260, dgt, AL542_RS04820, WP_005504294.1, AL542_RS10170, udp, trxA, trxC, AL542_RS16540, nrdD, fldB, fldA, AL542_RS08660, nrdG, AL542_RS12590, pyrH, upp